KBase model GCF_000011985.1: Pyrimidine metabolism
Organism: Lactobacillus acidophilus NCFM
34 reactions and 34 genes.
The model file names no subsystems; reactions are grouped by the subsystem or pathway that their identifiers have in BiGG, VMH, KEGG or MetaCyc, so a group may be only a fragment of its pathway.

1. ATP:CMP phosphotransferase, EC 2.7.4.14, 2.7.4.25
   ATP + CMP + H+ ⇌ ADP + CDP  (cytosol)
   Genes: LBA0967
   KEGG R00512

2. 2'-Deoxycytidine diphosphate:oxidized-thioredoxin 2'-oxidoreductase, EC 1.17.4.1
   CDP + trdrd → H2O + dCDP + trdox  (cytosol)
   Genes: LBA1750 and LBA1749
   KEGG R02024

3. ATP:dCMP phosphotransferase, EC 2.7.4.14, 2.7.4.25
   ATP + H+ + dCMP ⇌ ADP + dCDP  (cytosol)
   Genes: LBA0967
   KEGG R01665

4. NADPH:oxidized-thioredoxin oxidoreductase, EC 1.6.4.5, 1.8.1.9
   NADPH + H+ + trdox ⇌ NADP + trdrd  (cytosol)
   Genes: LBA1898 and LBA0439 and LBA0679
   KEGG R02016

5. 2'-Deoxyuridine 5'-triphosphate:oxydized-thioredoxin 2'-oxidoreductase, EC 1.17.4.2
   CTP + trdrd → H2O + dCTP + trdox  (cytosol)
   Genes: LBA0160
   KEGG R02022

6. 2'-Deoxyuridine 5'-triphosphate:oxydized-thioredoxin 2'-oxidoreductase, EC 1.17.4.2
   UTP + trdrd → H2O + dUTP + trdox  (cytosol)
   Genes: LBA0160
   KEGG R02023

7. dUTP nucleotidohydrolase, EC 3.6.1.19, 3.6.1.23
   H2O + dUTP → PPi + 2 H+ + dUMP  (cytosol)
   Genes: LBA0345
   KEGG R02100

8. ATP:deoxyuridine 5'-phosphotransferase, EC 2.7.1.21
   ATP + Deoxyuridine ⇌ ADP + H+ + dUMP  (cytosol)
   Genes: LBA0766
   KEGG R02099

9. 5,10-Methylenetetrahydrofolate:dUMP C-methyltransferase, EC 2.1.1.45
   5-10-Methylenetetrahydrofolate + dUMP → dTMP + Dihydrofolate  (cytosol)
   Genes: LBA0901
   KEGG R02101

10. ATP:thymidine 5'-phosphotransferase, EC 2.7.1.21
   ATP + Thymidine ⇌ ADP + H+ + dTMP  (cytosol)
   Genes: LBA0766
   KEGG R01567

11. ATP:dTMP phosphotransferase, EC 2.7.4.12, 2.7.4.13, 2.7.4.9
   ATP + H+ + dTMP ⇌ ADP + dTDP  (cytosol)
   Genes: LBA0381
   KEGG R02094

12. 2'-Deoxyuridine 5'-diphosphate:oxidized-thioredoxin 2'-oxidoreductase, EC 1.17.4.1
   UDP + trdrd → H2O + dUDP + trdox  (cytosol)
   Genes: LBA1750 and LBA1749
   KEGG R02018

13. ATP:CDP phosphotransferase, EC 2.7.4.6
   ATP + CDP → ADP + CTP  (cytosol)
   KEGG R00570

14. UTP:ammonia ligase(ADP-forming), EC 6.3.4.2
   ATP + NH3 + UTP ⇌ ADP + Phosphate + CTP + 2 H+  (cytosol)
   Genes: LBA0233
   KEGG R00571

15. dCMP aminohydrolase, EC 3.5.4.12
   H2O + H+ + dCMP → NH3 + dUMP  (cytosol)
   Genes: LBA0210
   KEGG R01663

16. Orotidine-5'-phosphate:diphosphate phospho-alpha-D-ribosyl-transferase, EC 2.4.2.10
   PRPP + Orotate → PPi + H+ + Orotidylic acid  (cytosol)
   Genes: LBA1387
   KEGG R01870

17. orotidine-5'-phosphate carboxy-lyase (UMP-forming), EC 4.1.1.23
   H+ + Orotidylic acid → CO2 + UMP  (cytosol)
   Genes: LBA1386
   KEGG R00965

18. GTP:uridine 5'-phosphotransferase, EC 2.7.1.48
   GTP + Uridine ⇌ GDP + H+ + UMP  (cytosol)
   Genes: LBA0577
   KEGG R00968

19. ATP:uridine 5'-phosphotransferase, EC 2.7.1.48
   ATP + Uridine ⇌ ADP + H+ + UMP  (cytosol)
   Genes: LBA0577
   KEGG R00964

20. ITP:uridine 5'-phosphotransferase, EC 2.7.1.48
   ITP + Uridine ⇌ H+ + IDP + UMP  (cytosol)
   Genes: LBA0577
   KEGG R00970

21. ITP:cytidine 5'-phosphotransferase, EC 2.7.1.48
   ITP + Cytidine ⇌ CMP + H+ + IDP  (cytosol)
   Genes: LBA0967
   KEGG R00962

22. ATP:UMP phosphotransferase, EC 2.7.4.14, 2.7.4.22, 2.7.4.4
   ATP + H+ + UMP → ADP + UDP  (cytosol)
   KEGG R00158

23. (S)-Dihydroorotate amidohydrolase, EC 3.5.2.3
   H2O + S-Dihydroorotate ⇌ H+ + N-Carbamoyl-L-aspartate  (cytosol)
   Genes: LBA1381
   KEGG R01993

24. GTP:cytidine 5'-phosphotransferase, EC 2.7.1.-, 2.7.1.48
   GTP + Cytidine ⇌ GDP + CMP + H+  (cytosol)
   Genes: LBA0577
   KEGG R00517

25. 2',3'-Cyclic CMP 3'-nucleotidohydrolase, EC 3.1.4.16
   H2O + 2',3'-Cyclic CMP → H+ + 3'-CMP  (cytosol)
   Genes: LBA0953
   KEGG R03929

26. 2',3'-Cyclic UMP 3'-nucleotidohydrolase, EC 3.1.4.16
   H2O + 2',3'-Cyclic UMP → H+ + 3'-UMP  (cytosol)
   Genes: LBA0953
   KEGG R03538

27. UTP:L-glutamine amido-ligase (ADP-forming), EC 6.3.4.2
   H2O + ATP + L-Glutamine + UTP → ADP + Phosphate + L-Glutamate + CTP + 2 H+  (cytosol)
   Genes: LBA0233
   KEGG R00573

28. hydrogen-carbonate:L-glutamine amido-ligase (ADP-forming, carbamate-phosphorylating), EC 6.3.5.5
   H2O + 2 ATP + L-Glutamine + H2CO3 → 2 ADP + Phosphate + L-Glutamate + 2 H+ + Carbamoylphosphate  (cytosol)
   Genes: LBA1150 and LBA1149 and LBA1380 and LBA1379
   KEGG R00575

29. Carbamoyl-phosphate:L-aspartate carbamoyltransferase, EC 2.1.3.2
   L-Aspartate + Carbamoylphosphate → Phosphate + H+ + N-Carbamoyl-L-aspartate  (cytosol)
   Genes: LBA1382
   KEGG R01397

30. ATP:cytidine 5'-phosphotransferase, EC 2.7.1.-, 2.7.1.213, 2.7.1.48
   ATP + Cytidine ⇌ ADP + CMP + H+  (cytosol)
   Genes: LBA0577
   KEGG R00513

31. UTP:cytidine 5'-phosphotransferase, EC 2.7.1.48
   UTP + Cytidine ⇌ UDP + CMP + H+  (cytosol)
   Genes: LBA0577
   KEGG R00516

32. Uridine:phosphate alpha-D-ribosyltransferase, EC 2.4.2.2, 2.4.2.3
   Phosphate + Uridine ⇌ Uracil + Ribose 1-phosphate  (cytosol)
   Genes: LBA1064 and LBA1067 and LBA1066
   KEGG R01876

33. uracil hydro-lyase (adding D-ribose 5-phosphate;pseudouridine-5'-phosphate-forming), EC 3.2.-.-, 4.2.1.70
   Uracil + ribose-5-phosphate → H2O + Pseudouridine 5'-phosphate  (cytosol)
   Genes: (LBA1253 and LBA0322) or (LBA1151 and LBA0964 and LBA0791)
   KEGG R01055

34. UMP:diphosphate phospho-alpha-D-ribosyltransferase, EC 2.4.2.9
   Uracil + PRPP → PPi + H+ + UMP  (cytosol)
   Genes: LBA1383 and LBA0563 and LBA0770
   KEGG R00966

Genes: LBA0967, LBA0160, LBA1386, LBA0210, LBA1387, LBA1381, LBA0577, LBA0953, LBA0766, LBA1253, LBA0322, LBA1151, LBA0964, LBA0791, LBA1383, LBA0563, LBA0770, LBA0233, LBA1382, LBA1150, LBA1149, LBA1380, LBA1379, LBA1064, LBA1067, LBA1066, LBA1750, LBA1749, LBA0345, LBA0381, LBA1898, LBA0439, LBA0679, LBA0901